ARA (lmarmiesse/TIMViz): volatile esters biosynthesis (during fruit ripening)
Organism: Arabidopsis thaliana
3 reactions and 6 genes.

1. RXN-12363, EC 2.3.1.84
   acetyl-CoA + ethanol => CoA + ethylacetate  (cytosol)
   Genes: AT3G50790 or AT5G47980 or GQT-2345 or GQT-1379

2. RXN-12362, EC 2.3.1.84
   acetyl-CoA + n-butanol => CoA + butyl acetate  (cytosol)
   Genes: AT3G50790 or AT5G47980 or GQT-2345 or GQT-1379

3. RXN-6724, EC 2.3.1.196
   benzoyl-CoA + benzyl alcohol => CoA + benzylbenzoate  (cytosol)
   Genes: CHAT [AT3G03480] or AT5G17540 or CHAT [AT3G03480] or AT5G17540